Reduced_model_CF_ZeLa_P4_Bio145 (LewisLabUCSD/iCHO3K): TRANSPORT, EXTRACELLULAR (part 3 of 5)
Organism: an organism or community that the file does not name
852 reactions and 187 genes.

- l-threonine [cytosol] + sodium [extracellular space] + l-asparagine [extracellular space] => l-asparagine [cytosol] + sodium [cytosol] + l-threonine [extracellular space]. L-threonine/L-asparagine Na-dependent exchange (Asn-L in), encoded by Slc1a5.
- l-asparagine [cytosol] + glycine [extracellular space] <=> glycine [cytosol] + l-asparagine [extracellular space]. Amino Acid-Polyamine-Organocation (APC) TCDB:2.A.3.8.1, encoded by Slc7a5.
- l-asparagine [cytosol] + l-glutamine [extracellular space] <=> l-glutamine [cytosol] + l-asparagine [extracellular space]. Amino Acid-Polyamine-Organocation (APC) TCDB:2.A.3.8.1, encoded by Slc7a5.
- l-asparagine [cytosol] + l-serine [extracellular space] <=> l-serine [cytosol] + l-asparagine [extracellular space]. Amino Acid-Polyamine-Organocation (APC) TCDB:2.A.3.8.1, encoded by Slc7a5.
- l-asparagine [cytosol] + l-methionine [extracellular space] <=> l-methionine [cytosol] + l-asparagine [extracellular space]. Amino Acid-Polyamine-Organocation (APC) TCDB:2.A.3.8.1, encoded by Slc7a5.
- l-asparagine [cytosol] + l-tryptophan [extracellular space] <=> l-tryptophan [cytosol] + l-asparagine [extracellular space]. Amino Acid-Polyamine-Organocation (APC) TCDB:2.A.3.8.1, encoded by Slc7a5.
- l-asparagine [cytosol] + l-tyrosine [extracellular space] <=> l-tyrosine [cytosol] + l-asparagine [extracellular space]. Amino Acid-Polyamine-Organocation (APC) TCDB:2.A.3.8.1, encoded by Slc7a5.
- l-asparagine [cytosol] + l-cysteine [extracellular space] <=> l-cysteine [cytosol] + l-asparagine [extracellular space]. Amino Acid-Polyamine-Organocation (APC) TCDB:2.A.3.8.1, encoded by Slc7a5 and Slc3a2.
- l-asparagine [cytosol] + l-leucine [extracellular space] <=> l-leucine [cytosol] + l-asparagine [extracellular space]. Amino Acid-Polyamine-Organocation (APC) TCDB:2.A.3.8.1, encoded by Slc7a5 and Slc3a2.
- l-asparagine [cytosol] + l-proline [extracellular space] <=> l-proline [cytosol] + l-asparagine [extracellular space]. Amino Acid-Polyamine-Organocation (APC) TCDB:2.A.3.8.1, encoded by Slc7a5 and Slc3a2.
- l-valine [cytosol] + l-asparagine [extracellular space] <=> l-asparagine [cytosol] + l-valine [extracellular space]. Amino Acid-Polyamine-Organocation (APC) TCDB:2.A.3.8.1, encoded by Slc7a5 and Slc3a2.
- l-threonine [cytosol] + l-asparagine [extracellular space] <=> l-asparagine [cytosol] + l-threonine [extracellular space]. Amino Acid-Polyamine-Organocation (APC) TCDB:2.A.3.8.1, encoded by Slc7a5 and Slc3a2.
- l-homoserine [cytosol] + l-asparagine [extracellular space] <=> l-asparagine [cytosol] + l-homoserine [extracellular space]. Amino Acid-Polyamine-Organocation (APC) TCDB:2.A.3.8.1, encoded by Slc7a5 and Slc3a2.
- l-isoleucine [cytosol] + l-asparagine [extracellular space] <=> l-asparagine [cytosol] + l-isoleucine [extracellular space]. Amino Acid-Polyamine-Organocation (APC) TCDB:2.A.3.8.1, encoded by Slc7a5 and Slc3a2.
- l-asparagine [cytosol] + glycine [extracellular space] + sodium [extracellular space] => glycine [cytosol] + sodium [cytosol] + l-asparagine [extracellular space]. Y+LAT2 Utilized transport, encoded by Slc7a6 and Slc3a2.
- glycine [cytosol] + sodium [extracellular space] + l-asparagine [extracellular space] => l-asparagine [cytosol] + glycine [extracellular space] + sodium [cytosol]. Y+LAT2 Utilized transport, encoded by Slc7a6 and Slc3a2.
- l-asparagine [cytosol] + sodium [extracellular space] + l-methionine [extracellular space] => l-methionine [cytosol] + sodium [cytosol] + l-asparagine [extracellular space]. Y+LAT2 Utilized transport, encoded by Slc7a6 and Slc3a2.
- l-methionine [cytosol] + sodium [extracellular space] + l-asparagine [extracellular space] => l-asparagine [cytosol] + sodium [cytosol] + l-methionine [extracellular space]. Y+LAT2 Utilized transport, encoded by Slc7a6 and Slc3a2.
- l-asparagine [cytosol] + sodium [extracellular space] + l-tryptophan [extracellular space] => l-tryptophan [cytosol] + sodium [cytosol] + l-asparagine [extracellular space]. Y+LAT2 Utilized transport, encoded by Slc7a6 and Slc3a2.
- l-tryptophan [cytosol] + sodium [extracellular space] + l-asparagine [extracellular space] => l-asparagine [cytosol] + sodium [cytosol] + l-tryptophan [extracellular space]. Y+LAT2 Utilized transport, encoded by Slc7a6 and Slc3a2.
- l-asparagine [cytosol] + sodium [extracellular space] + l-phenylalanine [extracellular space] => l-phenylalanine [cytosol] + sodium [cytosol] + l-asparagine [extracellular space]. Y+LAT2 Utilized transport, encoded by Slc7a6 and Slc3a2.
- l-phenylalanine [cytosol] + sodium [extracellular space] + l-asparagine [extracellular space] => l-asparagine [cytosol] + sodium [cytosol] + l-phenylalanine [extracellular space]. Y+LAT2 Utilized transport, encoded by Slc7a6 and Slc3a2.
- l-asparagine [cytosol] + sodium [extracellular space] + l-tyrosine [extracellular space] => l-tyrosine [cytosol] + sodium [cytosol] + l-asparagine [extracellular space]. Y+LAT2 Utilized transport, encoded by Slc7a6 and Slc3a2.
- l-tyrosine [cytosol] + sodium [extracellular space] + l-asparagine [extracellular space] => l-asparagine [cytosol] + sodium [cytosol] + l-tyrosine [extracellular space]. Y+LAT2 Utilized transport, encoded by Slc7a6 and Slc3a2.
- l-asparagine [cytosol] + l-leucine [extracellular space] + sodium [extracellular space] => l-leucine [cytosol] + sodium [cytosol] + l-asparagine [extracellular space]. Y+LAT2 Utilized transport, encoded by Slc7a6 and Slc3a2.
- l-leucine [cytosol] + sodium [extracellular space] + l-asparagine [extracellular space] => l-asparagine [cytosol] + l-leucine [extracellular space] + sodium [cytosol]. Y+LAT2 Utilized transport, encoded by Slc7a6 and Slc3a2.
- l-asparagine [cytosol] + sodium [extracellular space] + l-proline [extracellular space] => l-proline [cytosol] + sodium [cytosol] + l-asparagine [extracellular space]. Y+LAT2 Utilized transport, encoded by Slc7a6 and Slc3a2.
- l-proline [cytosol] + sodium [extracellular space] + l-asparagine [extracellular space] => l-asparagine [cytosol] + sodium [cytosol] + l-proline [extracellular space]. Y+LAT2 Utilized transport, encoded by Slc7a6 and Slc3a2.
- l-asparagine [cytosol] + sodium [extracellular space] + l-valine [extracellular space] => l-valine [cytosol] + sodium [cytosol] + l-asparagine [extracellular space]. Y+LAT2 Utilized transport, encoded by Slc7a6 and Slc3a2.
- l-valine [cytosol] + sodium [extracellular space] + l-asparagine [extracellular space] => l-asparagine [cytosol] + sodium [cytosol] + l-valine [extracellular space]. Y+LAT2 Utilized transport, encoded by Slc7a6 and Slc3a2.
- l-asparagine [cytosol] + sodium [extracellular space] + l-homoserine [extracellular space] => l-homoserine [cytosol] + sodium [cytosol] + l-asparagine [extracellular space]. Y+LAT2 Utilized transport, encoded by Slc7a6 and Slc3a2.
- l-homoserine [cytosol] + sodium [extracellular space] + l-asparagine [extracellular space] => l-asparagine [cytosol] + sodium [cytosol] + l-homoserine [extracellular space]. Y+LAT2 Utilized transport, encoded by Slc7a6 and Slc3a2.
- l-asparagine [cytosol] + sodium [extracellular space] + l-isoleucine [extracellular space] => l-isoleucine [cytosol] + sodium [cytosol] + l-asparagine [extracellular space]. Y+LAT2 Utilized transport, encoded by Slc7a6 and Slc3a2.
- l-isoleucine [cytosol] + sodium [extracellular space] + l-asparagine [extracellular space] => l-asparagine [cytosol] + sodium [cytosol] + l-isoleucine [extracellular space]. Y+LAT2 Utilized transport, encoded by Slc7a6 and Slc3a2.
- l-asparagine [cytosol] + l-lysinium(1+) [extracellular space] => l-lysinium(1+) [cytosol] + l-asparagine [extracellular space]. Amino Acid-Polyamine-Organocation (APC) TCDB:2.A.3.8.15, encoded by (Slc7a6 or Slc7a9) and Slc3a2.
- l-lysinium(1+) [cytosol] + sodium [extracellular space] + l-asparagine [extracellular space] => l-asparagine [cytosol] + sodium [cytosol] + l-lysinium(1+) [extracellular space]. Y+LAT2 Utilized transport, encoded by Slc7a6 and Slc3a2.
- l-asparagine [cytosol] + ornithine [extracellular space] => ornithine [cytosol] + l-asparagine [extracellular space]. Amino Acid-Polyamine-Organocation (APC) TCDB:2.A.3.8.15, encoded by (Slc7a6 or Slc7a9) and Slc3a2.
- ornithine [cytosol] + sodium [extracellular space] + l-asparagine [extracellular space] => l-asparagine [cytosol] + ornithine [extracellular space] + sodium [cytosol]. Y+LAT2 Utilized transport, encoded by Slc7a6 and Slc3a2.
- l-asparagine [cytosol] + l-histidine [extracellular space] => l-histidine [cytosol] + l-asparagine [extracellular space]. Amino Acid-Polyamine-Organocation (APC) TCDB:2.A.3.8.15, encoded by (Slc7a6 or Slc7a9) and Slc3a2.
- l-histidine [cytosol] + sodium [extracellular space] + l-asparagine [extracellular space] => l-asparagine [cytosol] + sodium [cytosol] + l-histidine [extracellular space]. Y+LAT2 Utilized transport, encoded by Slc7a6 and Slc3a2.
- l-asparagine [cytosol] + l-citrulline [extracellular space] => l-citrulline [cytosol] + l-asparagine [extracellular space]. Amino Acid-Polyamine-Organocation (APC) TCDB:2.A.3.8.15, encoded by (Slc7a6 or Slc7a9) and Slc3a2.
- l-citrulline [cytosol] + sodium [extracellular space] + l-asparagine [extracellular space] => l-asparagine [cytosol] + sodium [cytosol] + l-citrulline [extracellular space]. Y+LAT2 Utilized transport, encoded by Slc7a6 and Slc3a2.
- l-citrulline [cytosol] + l-lysinium(1+) [extracellular space] <=> l-lysinium(1+) [cytosol] + l-citrulline [extracellular space]. Y+LAT2 Utilized transport, encoded by Slc7a6 and Slc3a2.
- l-citrulline [cytosol] + l-histidine [extracellular space] <=> l-histidine [cytosol] + l-citrulline [extracellular space]. Y+LAT2 Utilized transport, encoded by Slc7a6 and Slc3a2.
- glycine [cytosol] + l-citrulline [extracellular space] => l-citrulline [cytosol] + glycine [extracellular space]. Amino Acid-Polyamine-Organocation (APC) TCDB:2.A.3.8.15, encoded by (Slc7a6 or Slc7a9) and Slc3a2.
- l-citrulline [cytosol] + glycine [extracellular space] + sodium [extracellular space] => glycine [cytosol] + sodium [cytosol] + l-citrulline [extracellular space]. Y+LAT2 Utilized transport, encoded by Slc7a6 and Slc3a2.
- l-glutamine [cytosol] + l-citrulline [extracellular space] => l-citrulline [cytosol] + l-glutamine [extracellular space]. Amino Acid-Polyamine-Organocation (APC) TCDB:2.A.3.8.15, encoded by (Slc7a6 or Slc7a9) and Slc3a2.
- l-citrulline [cytosol] + sodium [extracellular space] + l-alanine [extracellular space] => l-alanine [cytosol] + sodium [cytosol] + l-citrulline [extracellular space]. Y+LAT2 Utilized transport, encoded by Slc7a6 and Slc3a2.
- l-serine [cytosol] + l-citrulline [extracellular space] => l-citrulline [cytosol] + l-serine [extracellular space]. Amino Acid-Polyamine-Organocation (APC) TCDB:2.A.3.8.15, encoded by (Slc7a6 or Slc7a9) and Slc3a2.
- l-citrulline [cytosol] + sodium [extracellular space] + l-glutamine [extracellular space] => l-glutamine [cytosol] + sodium [cytosol] + l-citrulline [extracellular space]. Y+LAT2 Utilized transport, encoded by Slc7a6 and Slc3a2.
- l-methionine [cytosol] + l-citrulline [extracellular space] => l-citrulline [cytosol] + l-methionine [extracellular space]. Amino Acid-Polyamine-Organocation (APC) TCDB:2.A.3.8.15, encoded by (Slc7a6 or Slc7a9) and Slc3a2.
- l-citrulline [cytosol] + sodium [extracellular space] + l-serine [extracellular space] => l-serine [cytosol] + sodium [cytosol] + l-citrulline [extracellular space]. Y+LAT2 Utilized transport, encoded by Slc7a6 and Slc3a2.
- l-tryptophan [cytosol] + l-citrulline [extracellular space] => l-citrulline [cytosol] + l-tryptophan [extracellular space]. Amino Acid-Polyamine-Organocation (APC) TCDB:2.A.3.8.15, encoded by (Slc7a6 or Slc7a9) and Slc3a2.
- l-citrulline [cytosol] + sodium [extracellular space] + l-methionine [extracellular space] => l-methionine [cytosol] + sodium [cytosol] + l-citrulline [extracellular space]. Y+LAT2 Utilized transport, encoded by Slc7a6 and Slc3a2.
- l-phenylalanine [cytosol] + l-citrulline [extracellular space] => l-citrulline [cytosol] + l-phenylalanine [extracellular space]. Amino Acid-Polyamine-Organocation (APC) TCDB:2.A.3.8.15, encoded by (Slc7a6 or Slc7a9) and Slc3a2.
- l-citrulline [cytosol] + sodium [extracellular space] + l-tryptophan [extracellular space] => l-tryptophan [cytosol] + sodium [cytosol] + l-citrulline [extracellular space]. Y+LAT2 Utilized transport, encoded by Slc7a6 and Slc3a2.
- l-tyrosine [cytosol] + l-citrulline [extracellular space] => l-citrulline [cytosol] + l-tyrosine [extracellular space]. Amino Acid-Polyamine-Organocation (APC) TCDB:2.A.3.8.15, encoded by (Slc7a6 or Slc7a9) and Slc3a2.
- l-citrulline [cytosol] + sodium [extracellular space] + l-phenylalanine [extracellular space] => l-phenylalanine [cytosol] + sodium [cytosol] + l-citrulline [extracellular space]. Y+LAT2 Utilized transport, encoded by Slc7a6 and Slc3a2.
- l-cysteine [cytosol] + l-citrulline [extracellular space] => l-citrulline [cytosol] + l-cysteine [extracellular space]. Amino Acid-Polyamine-Organocation (APC) TCDB:2.A.3.8.15, encoded by (Slc7a6 or Slc7a9) and Slc3a2.
- l-citrulline [cytosol] + sodium [extracellular space] + l-tyrosine [extracellular space] => l-tyrosine [cytosol] + sodium [cytosol] + l-citrulline [extracellular space]. Y+LAT2 Utilized transport, encoded by Slc7a6 and Slc3a2.
- l-leucine [cytosol] + l-citrulline [extracellular space] => l-citrulline [cytosol] + l-leucine [extracellular space]. Amino Acid-Polyamine-Organocation (APC) TCDB:2.A.3.8.15, encoded by (Slc7a6 or Slc7a9) and Slc3a2.
- l-citrulline [cytosol] + l-cysteine [extracellular space] + sodium [extracellular space] => l-cysteine [cytosol] + sodium [cytosol] + l-citrulline [extracellular space]. Y+LAT2 Utilized transport, encoded by Slc7a6 and Slc3a2.
- l-proline [cytosol] + l-citrulline [extracellular space] => l-citrulline [cytosol] + l-proline [extracellular space]. Amino Acid-Polyamine-Organocation (APC) TCDB:2.A.3.8.15, encoded by (Slc7a6 or Slc7a9) and Slc3a2.
- l-citrulline [cytosol] + l-leucine [extracellular space] + sodium [extracellular space] => l-leucine [cytosol] + sodium [cytosol] + l-citrulline [extracellular space]. Y+LAT2 Utilized transport, encoded by Slc7a6 and Slc3a2.
- l-valine [cytosol] + l-citrulline [extracellular space] => l-citrulline [cytosol] + l-valine [extracellular space]. Amino Acid-Polyamine-Organocation (APC) TCDB:2.A.3.8.15, encoded by (Slc7a6 or Slc7a9) and Slc3a2.
- l-citrulline [cytosol] + sodium [extracellular space] + l-proline [extracellular space] => l-proline [cytosol] + sodium [cytosol] + l-citrulline [extracellular space]. Y+LAT2 Utilized transport, encoded by Slc7a6 and Slc3a2.
- l-threonine [cytosol] + l-citrulline [extracellular space] => l-citrulline [cytosol] + l-threonine [extracellular space]. Amino Acid-Polyamine-Organocation (APC) TCDB:2.A.3.8.15, encoded by (Slc7a6 or Slc7a9) and Slc3a2.
- l-citrulline [cytosol] + sodium [extracellular space] + l-valine [extracellular space] => l-valine [cytosol] + sodium [cytosol] + l-citrulline [extracellular space]. Y+LAT2 Utilized transport, encoded by Slc7a6 and Slc3a2.
- l-homoserine [cytosol] + l-citrulline [extracellular space] => l-citrulline [cytosol] + l-homoserine [extracellular space]. Amino Acid-Polyamine-Organocation (APC) TCDB:2.A.3.8.15, encoded by (Slc7a6 or Slc7a9) and Slc3a2.
- l-citrulline [cytosol] + sodium [extracellular space] + l-threonine [extracellular space] => l-threonine [cytosol] + sodium [cytosol] + l-citrulline [extracellular space]. Y+LAT2 Utilized transport, encoded by Slc7a6 and Slc3a2.
- l-isoleucine [cytosol] + l-citrulline [extracellular space] => l-citrulline [cytosol] + l-isoleucine [extracellular space]. Amino Acid-Polyamine-Organocation (APC) TCDB:2.A.3.8.15, encoded by (Slc7a6 or Slc7a9) and Slc3a2.
- l-citrulline [cytosol] + sodium [extracellular space] + l-homoserine [extracellular space] => l-homoserine [cytosol] + sodium [cytosol] + l-citrulline [extracellular space]. Y+LAT2 Utilized transport, encoded by Slc7a6 and Slc3a2.
- l-homoserine [cytosol] + glycine [extracellular space] <=> glycine [cytosol] + l-homoserine [extracellular space]. Amino Acid-Polyamine-Organocation (APC) TCDB:2.A.3.8.1, encoded by Slc7a5.
- l-glutamine [cytosol] + glycine [extracellular space] <=> glycine [cytosol] + l-glutamine [extracellular space]. Amino Acid-Polyamine-Organocation (APC) TCDB:2.A.3.8.1, encoded by Slc7a5.
- l-cysteine [cytosol] + sodium [extracellular space] + l-glutamine [extracellular space] => l-glutamine [cytosol] + l-cysteine [extracellular space] + sodium [cytosol]. L-cysteine/L-glutamine Na-dependent exchange (Gln-L in), encoded by Slc1a5.
- l-glutamine [cytosol] + l-cysteine [extracellular space] + sodium [extracellular space] => l-cysteine [cytosol] + sodium [cytosol] + l-glutamine [extracellular space]. L-cysteine/L-glutamine Na-dependent exchange (Cys-L in), encoded by Slc1a5.
- l-cysteine [cytosol] + sodium [extracellular space] + l-serine [extracellular space] => l-serine [cytosol] + l-cysteine [extracellular space] + sodium [cytosol]. L-serine/L-cysteine Na-dependent exchange (Ser-L in), encoded by Slc1a5.
- l-serine [cytosol] + l-cysteine [extracellular space] + sodium [extracellular space] => l-cysteine [cytosol] + sodium [cytosol] + l-serine [extracellular space]. L-serine/L-cysteine Na-dependent exchange (Cys-L in), encoded by Slc1a5.
- l-cysteine [cytosol] + sodium [extracellular space] + l-threonine [extracellular space] => l-threonine [cytosol] + l-cysteine [extracellular space] + sodium [cytosol]. L-cysteine/L-threonine Na-dependent exchange (Thr-L in), encoded by Slc1a5.
- l-threonine [cytosol] + l-cysteine [extracellular space] + sodium [extracellular space] => l-cysteine [cytosol] + sodium [cytosol] + l-threonine [extracellular space]. L-cysteine/L-threonine Na-dependent exchange (Cys-L in), encoded by Slc1a5.
- l-cysteine [cytosol] + l-serine [extracellular space] <=> l-serine [cytosol] + l-cysteine [extracellular space]. Amino Acid-Polyamine-Organocation (APC) TCDB:2.A.3.8.1, encoded by Slc7a5.
- l-cysteine [cytosol] + l-tryptophan [extracellular space] <=> l-tryptophan [cytosol] + l-cysteine [extracellular space]. Amino Acid-Polyamine-Organocation (APC) TCDB:2.A.3.8.1, encoded by Slc7a5.
- l-cysteine [cytosol] + l-tyrosine [extracellular space] <=> l-tyrosine [cytosol] + l-cysteine [extracellular space]. Amino Acid-Polyamine-Organocation (APC) TCDB:2.A.3.8.1, encoded by Slc7a5.
- l-leucine [cytosol] + l-cysteine [extracellular space] <=> l-cysteine [cytosol] + l-leucine [extracellular space]. Amino Acid-Polyamine-Organocation (APC) TCDB:2.A.3.8.1, encoded by Slc7a5 and Slc3a2.
- l-proline [cytosol] + l-cysteine [extracellular space] <=> l-cysteine [cytosol] + l-proline [extracellular space]. Amino Acid-Polyamine-Organocation (APC) TCDB:2.A.3.8.1, encoded by Slc7a5 and Slc3a2.
- l-valine [cytosol] + l-cysteine [extracellular space] <=> l-cysteine [cytosol] + l-valine [extracellular space]. Amino Acid-Polyamine-Organocation (APC) TCDB:2.A.3.8.1, encoded by Slc7a5 and Slc3a2.
- l-threonine [cytosol] + l-cysteine [extracellular space] <=> l-cysteine [cytosol] + l-threonine [extracellular space]. Amino Acid-Polyamine-Organocation (APC) TCDB:2.A.3.8.1, encoded by Slc7a5 and Slc3a2.
- l-homoserine [cytosol] + l-cysteine [extracellular space] <=> l-cysteine [cytosol] + l-homoserine [extracellular space]. Amino Acid-Polyamine-Organocation (APC) TCDB:2.A.3.8.1, encoded by Slc7a5 and Slc3a2.
- l-isoleucine [cytosol] + l-cysteine [extracellular space] <=> l-cysteine [cytosol] + l-isoleucine [extracellular space]. Amino Acid-Polyamine-Organocation (APC) TCDB:2.A.3.8.1, encoded by Slc7a5 and Slc3a2.
- l-cysteine [cytosol] + glycine [extracellular space] + sodium [extracellular space] => glycine [cytosol] + l-cysteine [extracellular space] + sodium [cytosol]. Y+LAT2 Utilized transport, encoded by Slc7a6 and Slc3a2.
- glycine [cytosol] + l-cysteine [extracellular space] + sodium [extracellular space] => l-cysteine [cytosol] + glycine [extracellular space] + sodium [cytosol]. Y+LAT2 Utilized transport, encoded by Slc7a6 and Slc3a2.
- l-cysteine [cytosol] + sodium [extracellular space] + l-methionine [extracellular space] => l-methionine [cytosol] + l-cysteine [extracellular space] + sodium [cytosol]. Y+LAT2 Utilized transport, encoded by Slc7a6 and Slc3a2.
- l-methionine [cytosol] + l-cysteine [extracellular space] + sodium [extracellular space] => l-cysteine [cytosol] + sodium [cytosol] + l-methionine [extracellular space]. Y+LAT2 Utilized transport, encoded by Slc7a6 and Slc3a2.
- l-cysteine [cytosol] + sodium [extracellular space] + l-tryptophan [extracellular space] => l-tryptophan [cytosol] + l-cysteine [extracellular space] + sodium [cytosol]. Y+LAT2 Utilized transport, encoded by Slc7a6 and Slc3a2.
- l-tryptophan [cytosol] + l-cysteine [extracellular space] + sodium [extracellular space] => l-cysteine [cytosol] + sodium [cytosol] + l-tryptophan [extracellular space]. Y+LAT2 Utilized transport, encoded by Slc7a6 and Slc3a2.
- l-cysteine [cytosol] + sodium [extracellular space] + l-phenylalanine [extracellular space] => l-phenylalanine [cytosol] + l-cysteine [extracellular space] + sodium [cytosol]. Y+LAT2 Utilized transport, encoded by Slc7a6 and Slc3a2.
- l-phenylalanine [cytosol] + l-cysteine [extracellular space] + sodium [extracellular space] => l-cysteine [cytosol] + sodium [cytosol] + l-phenylalanine [extracellular space]. Y+LAT2 Utilized transport, encoded by Slc7a6 and Slc3a2.
- l-cysteine [cytosol] + sodium [extracellular space] + l-tyrosine [extracellular space] => l-tyrosine [cytosol] + l-cysteine [extracellular space] + sodium [cytosol]. Y+LAT2 Utilized transport, encoded by Slc7a6 and Slc3a2.
- l-tyrosine [cytosol] + l-cysteine [extracellular space] + sodium [extracellular space] => l-cysteine [cytosol] + sodium [cytosol] + l-tyrosine [extracellular space]. Y+LAT2 Utilized transport, encoded by Slc7a6 and Slc3a2.
- l-cysteine [cytosol] + l-leucine [extracellular space] + sodium [extracellular space] => l-leucine [cytosol] + l-cysteine [extracellular space] + sodium [cytosol]. Y+LAT2 Utilized transport, encoded by Slc7a6 and Slc3a2.
- l-leucine [cytosol] + l-cysteine [extracellular space] + sodium [extracellular space] => l-cysteine [cytosol] + l-leucine [extracellular space] + sodium [cytosol]. Y+LAT2 Utilized transport, encoded by Slc7a6 and Slc3a2.
- l-cysteine [cytosol] + sodium [extracellular space] + l-proline [extracellular space] => l-proline [cytosol] + l-cysteine [extracellular space] + sodium [cytosol]. Y+LAT2 Utilized transport, encoded by Slc7a6 and Slc3a2.
- l-proline [cytosol] + l-cysteine [extracellular space] + sodium [extracellular space] => l-cysteine [cytosol] + sodium [cytosol] + l-proline [extracellular space]. Y+LAT2 Utilized transport, encoded by Slc7a6 and Slc3a2.
- l-cysteine [cytosol] + sodium [extracellular space] + l-valine [extracellular space] => l-valine [cytosol] + l-cysteine [extracellular space] + sodium [cytosol]. Y+LAT2 Utilized transport, encoded by Slc7a6 and Slc3a2.
- l-valine [cytosol] + l-cysteine [extracellular space] + sodium [extracellular space] => l-cysteine [cytosol] + sodium [cytosol] + l-valine [extracellular space]. Y+LAT2 Utilized transport, encoded by Slc7a6 and Slc3a2.
- l-cysteine [cytosol] + sodium [extracellular space] + l-homoserine [extracellular space] => l-homoserine [cytosol] + l-cysteine [extracellular space] + sodium [cytosol]. Y+LAT2 Utilized transport, encoded by Slc7a6 and Slc3a2.
- l-homoserine [cytosol] + l-cysteine [extracellular space] + sodium [extracellular space] => l-cysteine [cytosol] + sodium [cytosol] + l-homoserine [extracellular space]. Y+LAT2 Utilized transport, encoded by Slc7a6 and Slc3a2.
- l-cysteine [cytosol] + sodium [extracellular space] + l-isoleucine [extracellular space] => l-isoleucine [cytosol] + l-cysteine [extracellular space] + sodium [cytosol]. Y+LAT2 Utilized transport, encoded by Slc7a6 and Slc3a2.
- l-isoleucine [cytosol] + l-cysteine [extracellular space] + sodium [extracellular space] => l-cysteine [cytosol] + sodium [cytosol] + l-isoleucine [extracellular space]. Y+LAT2 Utilized transport, encoded by Slc7a6 and Slc3a2.
- l-cysteine [cytosol] + l-lysinium(1+) [extracellular space] => l-lysinium(1+) [cytosol] + l-cysteine [extracellular space]. Amino Acid-Polyamine-Organocation (APC) TCDB:2.A.3.8.15, encoded by (Slc7a6 or Slc7a9) and Slc3a2.
- l-lysinium(1+) [cytosol] + l-cysteine [extracellular space] + sodium [extracellular space] => l-cysteine [cytosol] + sodium [cytosol] + l-lysinium(1+) [extracellular space]. Y+LAT2 Utilized transport, encoded by Slc7a6 and Slc3a2.
- ornithine [extracellular space] + l-cysteine [cytosol] => ornithine [cytosol] + l-cysteine [extracellular space]. Amino Acid-Polyamine-Organocation (APC) TCDB:2.A.3.8.15, encoded by (Slc7a6 or Slc7a9) and Slc3a2.
- ornithine [cytosol] + l-cysteine [extracellular space] + sodium [extracellular space] => ornithine [extracellular space] + l-cysteine [cytosol] + sodium [cytosol]. Y+LAT2 Utilized transport, encoded by Slc7a6 and Slc3a2.
- l-cysteine [cytosol] + l-histidine [extracellular space] => l-histidine [cytosol] + l-cysteine [extracellular space]. Amino Acid-Polyamine-Organocation (APC) TCDB:2.A.3.8.15, encoded by (Slc7a6 or Slc7a9) and Slc3a2.
- l-histidine [cytosol] + l-cysteine [extracellular space] + sodium [extracellular space] => l-cysteine [cytosol] + sodium [cytosol] + l-histidine [extracellular space]. Y+LAT2 Utilized transport, encoded by Slc7a6 and Slc3a2.
- ornithine [extracellular space] + l-histidine [cytosol] <=> ornithine [cytosol] + l-histidine [extracellular space]. Y+LAT2 Utilized transport, encoded by Slc7a6 and Slc3a2.
- glycine [cytosol] + l-histidine [extracellular space] => l-histidine [cytosol] + glycine [extracellular space]. Amino Acid-Polyamine-Organocation (APC) TCDB:2.A.3.8.15, encoded by (Slc7a6 or Slc7a9) and Slc3a2.
- glycine [extracellular space] + sodium [extracellular space] => glycine [cytosol] + sodium [cytosol]. glycine transport via sodium symport, encoded by Slc38a1 or Slc38a2 or Slc38a4.
- l-methionine [cytosol] + glycine [extracellular space] <=> glycine [cytosol] + l-methionine [extracellular space]. Amino Acid-Polyamine-Organocation (APC) TCDB:2.A.3.8.1, encoded by Slc7a5.
- l-tryptophan [cytosol] + glycine [extracellular space] <=> glycine [cytosol] + l-tryptophan [extracellular space]. Amino Acid-Polyamine-Organocation (APC) TCDB:2.A.3.8.1, encoded by Slc7a5.
- l-tyrosine [cytosol] + glycine [extracellular space] <=> glycine [cytosol] + l-tyrosine [extracellular space]. Amino Acid-Polyamine-Organocation (APC) TCDB:2.A.3.8.1, encoded by Slc7a5.
- l-leucine [cytosol] + glycine [extracellular space] <=> glycine [cytosol] + l-leucine [extracellular space]. Amino Acid-Polyamine-Organocation (APC) TCDB:2.A.3.8.1, encoded by Slc7a5.
- l-proline [cytosol] + glycine [extracellular space] <=> glycine [cytosol] + l-proline [extracellular space]. Amino Acid-Polyamine-Organocation (APC) TCDB:2.A.3.8.1, encoded by Slc7a5.
- l-valine [cytosol] + glycine [extracellular space] <=> glycine [cytosol] + l-valine [extracellular space]. Amino Acid-Polyamine-Organocation (APC) TCDB:2.A.3.8.1, encoded by Slc7a5.
- l-isoleucine [cytosol] + glycine [extracellular space] <=> glycine [cytosol] + l-isoleucine [extracellular space]. Amino Acid-Polyamine-Organocation (APC) TCDB:2.A.3.8.1, encoded by Slc7a5.
- glycine [cytosol] + sodium [extracellular space] + l-glutamine [extracellular space] => l-glutamine [cytosol] + glycine [extracellular space] + sodium [cytosol]. Y+LAT2 Utilized transport, encoded by Slc7a6 and Slc3a2.
- l-glutamine [cytosol] + sodium [extracellular space] + l-serine [extracellular space] => l-serine [cytosol] + sodium [cytosol] + l-glutamine [extracellular space]. L-serine/L-glutamine Na-dependent exchange (Ser-L in), encoded by Slc1a5.
- l-serine [cytosol] + sodium [extracellular space] + l-glutamine [extracellular space] => l-glutamine [cytosol] + sodium [cytosol] + l-serine [extracellular space]. L-serine/L-glutamine Na-dependent exchange (Gln-L in), encoded by Slc1a5.
- l-glutamine [cytosol] + sodium [extracellular space] + l-threonine [extracellular space] => l-threonine [cytosol] + sodium [cytosol] + l-glutamine [extracellular space]. L-threonine/L-glutamine Na-dependent exchange (Thr-L in), encoded by Slc1a5.
- sodium [extracellular space] + l-glutamine [extracellular space] => l-glutamine [cytosol] + sodium [cytosol]. L-glutamine transport via sodium symport, encoded by Slc38a1 or Slc38a2 or Slc38a4.
- l-methionine [cytosol] + l-glutamine [extracellular space] <=> l-glutamine [cytosol] + l-methionine [extracellular space]. Amino Acid-Polyamine-Organocation (APC) TCDB:2.A.3.8.1, encoded by Slc7a5.
- l-tryptophan [cytosol] + l-glutamine [extracellular space] <=> l-glutamine [cytosol] + l-tryptophan [extracellular space]. Amino Acid-Polyamine-Organocation (APC) TCDB:2.A.3.8.1, encoded by Slc7a5.
- l-tyrosine [cytosol] + l-glutamine [extracellular space] <=> l-glutamine [cytosol] + l-tyrosine [extracellular space]. Amino Acid-Polyamine-Organocation (APC) TCDB:2.A.3.8.1, encoded by Slc7a5.
- l-leucine [cytosol] + l-glutamine [extracellular space] <=> l-glutamine [cytosol] + l-leucine [extracellular space]. Amino Acid-Polyamine-Organocation (APC) TCDB:2.A.3.8.1, encoded by Slc7a5.
- l-proline [cytosol] + l-glutamine [extracellular space] <=> l-glutamine [cytosol] + l-proline [extracellular space]. Amino Acid-Polyamine-Organocation (APC) TCDB:2.A.3.8.1, encoded by Slc7a5.
- l-valine [cytosol] + l-glutamine [extracellular space] <=> l-glutamine [cytosol] + l-valine [extracellular space]. Amino Acid-Polyamine-Organocation (APC) TCDB:2.A.3.8.1, encoded by Slc7a5.
- l-homoserine [cytosol] + l-glutamine [extracellular space] <=> l-glutamine [cytosol] + l-homoserine [extracellular space]. Amino Acid-Polyamine-Organocation (APC) TCDB:2.A.3.8.1, encoded by Slc7a5.
- l-isoleucine [cytosol] + l-glutamine [extracellular space] <=> l-glutamine [cytosol] + l-isoleucine [extracellular space]. Amino Acid-Polyamine-Organocation (APC) TCDB:2.A.3.8.1, encoded by Slc7a5.
- l-glutamine [cytosol] + glycine [extracellular space] + sodium [extracellular space] => glycine [cytosol] + sodium [cytosol] + l-glutamine [extracellular space]. Y+LAT2 Utilized transport, encoded by Slc7a6 and Slc3a2.
- l-threonine [cytosol] + sodium [extracellular space] + l-glutamine [extracellular space] => l-glutamine [cytosol] + sodium [cytosol] + l-threonine [extracellular space]. L-threonine/L-glutamine Na-dependent exchange (Gln-L in), encoded by Slc1a5.
- l-glutamine [cytosol] + sodium [extracellular space] + l-methionine [extracellular space] => l-methionine [cytosol] + sodium [cytosol] + l-glutamine [extracellular space]. Y+LAT2 Utilized transport, encoded by Slc7a6 and Slc3a2.
- l-methionine [cytosol] + sodium [extracellular space] + l-glutamine [extracellular space] => l-glutamine [cytosol] + sodium [cytosol] + l-methionine [extracellular space]. Y+LAT2 Utilized transport, encoded by Slc7a6 and Slc3a2.
- l-glutamine [cytosol] + sodium [extracellular space] + l-tryptophan [extracellular space] => l-tryptophan [cytosol] + sodium [cytosol] + l-glutamine [extracellular space]. Y+LAT2 Utilized transport, encoded by Slc7a6 and Slc3a2.
- l-tryptophan [cytosol] + sodium [extracellular space] + l-glutamine [extracellular space] => l-glutamine [cytosol] + sodium [cytosol] + l-tryptophan [extracellular space]. Y+LAT2 Utilized transport, encoded by Slc7a6 and Slc3a2.
- l-glutamine [cytosol] + sodium [extracellular space] + l-phenylalanine [extracellular space] => l-phenylalanine [cytosol] + sodium [cytosol] + l-glutamine [extracellular space]. Y+LAT2 Utilized transport, encoded by Slc7a6 and Slc3a2.
- l-phenylalanine [cytosol] + sodium [extracellular space] + l-glutamine [extracellular space] => l-glutamine [cytosol] + sodium [cytosol] + l-phenylalanine [extracellular space]. Y+LAT2 Utilized transport, encoded by Slc7a6 and Slc3a2.
- l-glutamine [cytosol] + sodium [extracellular space] + l-tyrosine [extracellular space] => l-tyrosine [cytosol] + sodium [cytosol] + l-glutamine [extracellular space]. Y+LAT2 Utilized transport, encoded by Slc7a6 and Slc3a2.
- l-tyrosine [cytosol] + sodium [extracellular space] + l-glutamine [extracellular space] => l-glutamine [cytosol] + sodium [cytosol] + l-tyrosine [extracellular space]. Y+LAT2 Utilized transport, encoded by Slc7a6 and Slc3a2.
- l-glutamine [cytosol] + l-leucine [extracellular space] + sodium [extracellular space] => l-leucine [cytosol] + sodium [cytosol] + l-glutamine [extracellular space]. Y+LAT2 Utilized transport, encoded by Slc7a6 and Slc3a2.
- l-leucine [cytosol] + sodium [extracellular space] + l-glutamine [extracellular space] => l-glutamine [cytosol] + l-leucine [extracellular space] + sodium [cytosol]. Y+LAT2 Utilized transport, encoded by Slc7a6 and Slc3a2.
- l-glutamine [cytosol] + sodium [extracellular space] + l-proline [extracellular space] => l-proline [cytosol] + sodium [cytosol] + l-glutamine [extracellular space]. Y+LAT2 Utilized transport, encoded by Slc7a6 and Slc3a2.
- l-proline [cytosol] + sodium [extracellular space] + l-glutamine [extracellular space] => l-glutamine [cytosol] + sodium [cytosol] + l-proline [extracellular space]. Y+LAT2 Utilized transport, encoded by Slc7a6 and Slc3a2.
- l-glutamine [cytosol] + sodium [extracellular space] + l-valine [extracellular space] => l-valine [cytosol] + sodium [cytosol] + l-glutamine [extracellular space]. Y+LAT2 Utilized transport, encoded by Slc7a6 and Slc3a2.
- l-valine [cytosol] + sodium [extracellular space] + l-glutamine [extracellular space] => l-glutamine [cytosol] + sodium [cytosol] + l-valine [extracellular space]. Y+LAT2 Utilized transport, encoded by Slc7a6 and Slc3a2.
- l-glutamine [cytosol] + sodium [extracellular space] + l-homoserine [extracellular space] => l-homoserine [cytosol] + sodium [cytosol] + l-glutamine [extracellular space]. Y+LAT2 Utilized transport, encoded by Slc7a6 and Slc3a2.
- l-homoserine [cytosol] + sodium [extracellular space] + l-glutamine [extracellular space] => l-glutamine [cytosol] + sodium [cytosol] + l-homoserine [extracellular space]. Y+LAT2 Utilized transport, encoded by Slc7a6 and Slc3a2.
- l-glutamine [cytosol] + sodium [extracellular space] + l-isoleucine [extracellular space] => l-isoleucine [cytosol] + sodium [cytosol] + l-glutamine [extracellular space]. Y+LAT2 Utilized transport, encoded by Slc7a6 and Slc3a2.
- l-isoleucine [cytosol] + sodium [extracellular space] + l-glutamine [extracellular space] => l-glutamine [cytosol] + sodium [cytosol] + l-isoleucine [extracellular space]. Y+LAT2 Utilized transport, encoded by Slc7a6 and Slc3a2.
- l-glutamine [cytosol] + l-lysinium(1+) [extracellular space] => l-lysinium(1+) [cytosol] + l-glutamine [extracellular space]. Amino Acid-Polyamine-Organocation (APC) TCDB:2.A.3.8.15, encoded by (Slc7a6 or Slc7a9) and Slc3a2.
- l-lysinium(1+) [cytosol] + sodium [extracellular space] + l-glutamine [extracellular space] => l-glutamine [cytosol] + sodium [cytosol] + l-lysinium(1+) [extracellular space]. Y+LAT2 Utilized transport, encoded by Slc7a6 and Slc3a2.
- l-glutamine [cytosol] + ornithine [extracellular space] => ornithine [cytosol] + l-glutamine [extracellular space]. Amino Acid-Polyamine-Organocation (APC) TCDB:2.A.3.8.15, encoded by (Slc7a6 or Slc7a9) and Slc3a2.
- ornithine [cytosol] + sodium [extracellular space] + l-glutamine [extracellular space] => l-glutamine [cytosol] + ornithine [extracellular space] + sodium [cytosol]. Y+LAT2 Utilized transport, encoded by Slc7a6 and Slc3a2.
- l-glutamine [cytosol] + l-histidine [extracellular space] => l-histidine [cytosol] + l-glutamine [extracellular space]. Amino Acid-Polyamine-Organocation (APC) TCDB:2.A.3.8.15, encoded by (Slc7a6 or Slc7a9) and Slc3a2.
- l-histidine [cytosol] + sodium [extracellular space] + l-glutamine [extracellular space] => l-glutamine [cytosol] + sodium [cytosol] + l-histidine [extracellular space]. Y+LAT2 Utilized transport, encoded by Slc7a6 and Slc3a2.
- l-serine [cytosol] + l-histidine [extracellular space] => l-histidine [cytosol] + l-serine [extracellular space]. Amino Acid-Polyamine-Organocation (APC) TCDB:2.A.3.8.15, encoded by (Slc7a6 or Slc7a9) and Slc3a2.
- l-histidine [cytosol] + glycine [extracellular space] + sodium [extracellular space] => glycine [cytosol] + sodium [cytosol] + l-histidine [extracellular space]. Y+LAT2 Utilized transport, encoded by Slc7a6 and Slc3a2.
- glycine [cytosol] + sodium [extracellular space] + l-serine [extracellular space] => l-serine [cytosol] + glycine [extracellular space] + sodium [cytosol]. Y+LAT2 Utilized transport, encoded by Slc7a6 and Slc3a2.
- l-serine [cytosol] + glycine [extracellular space] + sodium [extracellular space] => glycine [cytosol] + sodium [cytosol] + l-serine [extracellular space]. Y+LAT2 Utilized transport, encoded by Slc7a6 and Slc3a2.
- glycine [cytosol] + sodium [extracellular space] + l-methionine [extracellular space] => l-methionine [cytosol] + glycine [extracellular space] + sodium [cytosol]. Y+LAT2 Utilized transport, encoded by Slc7a6 and Slc3a2.
- l-methionine [cytosol] + glycine [extracellular space] + sodium [extracellular space] => glycine [cytosol] + sodium [cytosol] + l-methionine [extracellular space]. Y+LAT2 Utilized transport, encoded by Slc7a6 and Slc3a2.
- glycine [cytosol] + sodium [extracellular space] + l-tryptophan [extracellular space] => l-tryptophan [cytosol] + glycine [extracellular space] + sodium [cytosol]. Y+LAT2 Utilized transport, encoded by Slc7a6 and Slc3a2.
- l-tryptophan [cytosol] + glycine [extracellular space] + sodium [extracellular space] => glycine [cytosol] + sodium [cytosol] + l-tryptophan [extracellular space]. Y+LAT2 Utilized transport, encoded by Slc7a6 and Slc3a2.